A KEGG organism pathway
Organism: Prochlorococcus marinus MIT 9312 (Prokaryotes > Bacteria > Cyanobacteriota > Prochlorococcus)
Genes are placed on KEGG's reference pathway by orthology. The organism may not use every step.

[Reaction sequence 1]
Step 1: Acetyl-[acyl-carrier protein] + Malonyl-[acyl-carrier protein] => Acetoacetyl-[acp]. Acetyl-[acyl-carrier protein] + Malonyl-[acyl-carrier protein] <=> Acetoacetyl-[acp] + CO2 + Acyl-carrier protein (R04355, EC 2.3.1.179). Catalysed by 3-oxoacyl-[acyl-carrier-protein] synthase II: PMT9312_1702.
Step 2: Acetoacetyl-[acp] <=> (3R)-3-Hydroxybutanoyl-[acyl-carrier protein]. (3R)-3-Hydroxybutanoyl-[acyl-carrier protein] + NADP+ <=> Acetoacetyl-[acp] + NADPH + H+ (R04533, EC 1.1.1.100). Catalysed by 3-oxoacyl-[acyl-carrier protein] reductase: PMT9312_0453.
Step 3: (3R)-3-Hydroxybutanoyl-[acyl-carrier protein] <=> But-2-enoyl-[acyl-carrier protein]. (3R)-3-Hydroxybutanoyl-[acyl-carrier protein] <=> But-2-enoyl-[acyl-carrier protein] + H2O (R04428, EC 4.2.1.59). Catalysed by 3-hydroxyacyl-[acyl-carrier-protein] dehydratase: PMT9312_1434.
Step 4: But-2-enoyl-[acyl-carrier protein] <=> Butyryl-[acp]. Butyryl-[acp] + NAD+ <=> But-2-enoyl-[acyl-carrier protein] + NADH + H+ (R04429, EC 1.3.1.9). Catalysed by enoyl-[acyl-carrier protein] reductase I: PMT9312_0284. Alternatively: Butyryl-[acp] + NADP+ <=> But-2-enoyl-[acyl-carrier protein] + NADPH + H+ (R04430, EC 1.3.1.10). Catalysed by enoyl-[acyl-carrier protein] reductase I: PMT9312_0284.
Step 5: Butyryl-[acp] + Malonyl-[acyl-carrier protein] => 3-Oxohexanoyl-[acp]. Butyryl-[acp] + Malonyl-[acyl-carrier protein] <=> 3-Oxohexanoyl-[acp] + CO2 + Acyl-carrier protein (R04952, EC 2.3.1.179). Catalysed by 3-oxoacyl-[acyl-carrier-protein] synthase II: PMT9312_1702.
Step 6: 3-Oxohexanoyl-[acp] <=> (3R)-3-Hydroxyhexanoyl-[acyl-carrier protein]. (3R)-3-Hydroxyhexanoyl-[acyl-carrier protein] + NADP+ <=> 3-Oxohexanoyl-[acp] + NADPH + H+ (R04953, EC 1.1.1.100). Catalysed by 3-oxoacyl-[acyl-carrier protein] reductase: PMT9312_0453.
Step 7: (3R)-3-Hydroxyhexanoyl-[acyl-carrier protein] <=> trans-Hex-2-enoyl-[acp]. (3R)-3-Hydroxyhexanoyl-[acyl-carrier protein] <=> trans-Hex-2-enoyl-[acp] + H2O (R04954, EC 4.2.1.59). Catalysed by 3-hydroxyacyl-[acyl-carrier-protein] dehydratase: PMT9312_1434.
Step 8: trans-Hex-2-enoyl-[acp] <=> Hexanoyl-[acp]. Hexanoyl-[acp] + NAD+ <=> trans-Hex-2-enoyl-[acp] + NADH + H+ (R04955, EC 1.3.1.9). Catalysed by enoyl-[acyl-carrier protein] reductase I: PMT9312_0284. Alternatively: Hexanoyl-[acp] + NADP+ <=> trans-Hex-2-enoyl-[acp] + NADPH + H+ (R04956, EC 1.3.1.10). Catalysed by enoyl-[acyl-carrier protein] reductase I: PMT9312_0284.
Step 9: Hexanoyl-[acp] + Malonyl-[acyl-carrier protein] => 3-Oxooctanoyl-[acp]. Hexanoyl-[acp] + Malonyl-[acyl-carrier protein] <=> 3-Oxooctanoyl-[acp] + CO2 + Acyl-carrier protein (R04957, EC 2.3.1.179). Catalysed by 3-oxoacyl-[acyl-carrier-protein] synthase II: PMT9312_1702.
Step 10: 3-Oxooctanoyl-[acp] <=> (3R)-3-Hydroxyoctanoyl-[acyl-carrier protein]. (3R)-3-Hydroxyoctanoyl-[acyl-carrier protein] + NADP+ <=> 3-Oxooctanoyl-[acp] + NADPH + H+ (R04536, EC 1.1.1.100). Catalysed by 3-oxoacyl-[acyl-carrier protein] reductase: PMT9312_0453.
Step 11: (3R)-3-Hydroxyoctanoyl-[acyl-carrier protein] <=> trans-Oct-2-enoyl-[acp]. (3R)-3-Hydroxyoctanoyl-[acyl-carrier protein] <=> trans-Oct-2-enoyl-[acp] + H2O (R04537, EC 4.2.1.59). Catalysed by 3-hydroxyacyl-[acyl-carrier-protein] dehydratase: PMT9312_1434.
Step 12: trans-Oct-2-enoyl-[acp] <=> Octanoyl-[acp]. Octanoyl-[acp] + NAD+ <=> trans-Oct-2-enoyl-[acp] + NADH + H+ (R04958, EC 1.3.1.9). Catalysed by enoyl-[acyl-carrier protein] reductase I: PMT9312_0284. Alternatively: Octanoyl-[acp] + NADP+ <=> trans-Oct-2-enoyl-[acp] + NADPH + H+ (R04959, EC 1.3.1.10). Catalysed by enoyl-[acyl-carrier protein] reductase I: PMT9312_0284.
Step 13: Octanoyl-[acp] + Malonyl-[acyl-carrier protein] => 3-Oxodecanoyl-[acp]. Octanoyl-[acp] + Malonyl-[acyl-carrier protein] <=> 3-Oxodecanoyl-[acp] + CO2 + Acyl-carrier protein (R04960, EC 2.3.1.179). Catalysed by 3-oxoacyl-[acyl-carrier-protein] synthase II: PMT9312_1702.
Step 14: 3-Oxodecanoyl-[acp] <=> (3R)-3-Hydroxydecanoyl-[acyl-carrier protein]. (3R)-3-Hydroxydecanoyl-[acyl-carrier protein] + NADP+ <=> 3-Oxodecanoyl-[acp] + NADPH (R04534, EC 1.1.1.100). Catalysed by 3-oxoacyl-[acyl-carrier protein] reductase: PMT9312_0453.
Step 15: (3R)-3-Hydroxydecanoyl-[acyl-carrier protein] <=> trans-Dec-2-enoyl-[acp]. (3R)-3-Hydroxydecanoyl-[acyl-carrier protein] <=> trans-Dec-2-enoyl-[acp] + H2O (R04535, EC 4.2.1.59). Catalysed by 3-hydroxyacyl-[acyl-carrier-protein] dehydratase: PMT9312_1434.
Step 16: trans-Dec-2-enoyl-[acp] <=> Decanoyl-[acp]. Decanoyl-[acp] + NAD+ <=> trans-Dec-2-enoyl-[acp] + NADH + H+ (R04961, EC 1.3.1.9). Catalysed by enoyl-[acyl-carrier protein] reductase I: PMT9312_0284. Alternatively: Decanoyl-[acp] + NADP+ <=> trans-Dec-2-enoyl-[acp] + NADPH + H+ (R04962, EC 1.3.1.10). Catalysed by enoyl-[acyl-carrier protein] reductase I: PMT9312_0284.
Step 17: Decanoyl-[acp] + Malonyl-[acyl-carrier protein] => 3-Oxododecanoyl-[acp]. Decanoyl-[acp] + Malonyl-[acyl-carrier protein] <=> 3-Oxododecanoyl-[acp] + CO2 + Acyl-carrier protein (R04963, EC 2.3.1.179). Catalysed by 3-oxoacyl-[acyl-carrier-protein] synthase II: PMT9312_1702.
Step 18: 3-Oxododecanoyl-[acp] <=> (3R)-3-Hydroxydodecanoyl-[acyl-carrier protein]. (3R)-3-Hydroxydodecanoyl-[acyl-carrier protein] + NADP+ <=> 3-Oxododecanoyl-[acp] + NADPH + H+ (R04964, EC 1.1.1.100). Catalysed by 3-oxoacyl-[acyl-carrier protein] reductase: PMT9312_0453.
Step 19: (3R)-3-Hydroxydodecanoyl-[acyl-carrier protein] <=> trans-Dodec-2-enoyl-[acp]. (3R)-3-Hydroxydodecanoyl-[acyl-carrier protein] <=> trans-Dodec-2-enoyl-[acp] + H2O (R04965, EC 4.2.1.59). Catalysed by 3-hydroxyacyl-[acyl-carrier-protein] dehydratase: PMT9312_1434.
Step 20: trans-Dodec-2-enoyl-[acp] <=> Dodecanoyl-[acyl-carrier protein]. Dodecanoyl-[acyl-carrier protein] + NAD+ <=> trans-Dodec-2-enoyl-[acp] + NADH + H+ (R04724, EC 1.3.1.9). Catalysed by enoyl-[acyl-carrier protein] reductase I: PMT9312_0284. Alternatively: Dodecanoyl-[acyl-carrier protein] + NADP+ <=> trans-Dodec-2-enoyl-[acp] + NADPH + H+ (R04725, EC 1.3.1.10). Catalysed by enoyl-[acyl-carrier protein] reductase I: PMT9312_0284.
Step 21: Dodecanoyl-[acyl-carrier protein] + Malonyl-[acyl-carrier protein] => 3-Oxotetradecanoyl-[acp]. Dodecanoyl-[acyl-carrier protein] + Malonyl-[acyl-carrier protein] <=> 3-Oxotetradecanoyl-[acp] + CO2 + Acyl-carrier protein (R04726, EC 2.3.1.179). Catalysed by 3-oxoacyl-[acyl-carrier-protein] synthase II: PMT9312_1702.
Step 22: 3-Oxotetradecanoyl-[acp] <=> (3R)-3-Hydroxytetradecanoyl-[acyl-carrier protein]. (3R)-3-Hydroxytetradecanoyl-[acyl-carrier protein] + NADP+ <=> 3-Oxotetradecanoyl-[acp] + NADPH + H+ (R04566, EC 1.1.1.100). Catalysed by 3-oxoacyl-[acyl-carrier protein] reductase: PMT9312_0453.
Step 23: (3R)-3-Hydroxytetradecanoyl-[acyl-carrier protein] <=> trans-Tetradec-2-enoyl-[acp]. (3R)-3-Hydroxytetradecanoyl-[acyl-carrier protein] <=> trans-Tetradec-2-enoyl-[acp] + H2O (R04568, EC 4.2.1.59). Catalysed by 3-hydroxyacyl-[acyl-carrier-protein] dehydratase: PMT9312_1434.
Step 24: trans-Tetradec-2-enoyl-[acp] <=> Tetradecanoyl-[acp]. Tetradecanoyl-[acp] + NAD+ <=> trans-Tetradec-2-enoyl-[acp] + NADH + H+ (R04966, EC 1.3.1.9). Catalysed by enoyl-[acyl-carrier protein] reductase I: PMT9312_0284. Alternatively: Tetradecanoyl-[acp] + NADP+ <=> trans-Tetradec-2-enoyl-[acp] + NADPH + H+ (R04967, EC 1.3.1.10). Catalysed by enoyl-[acyl-carrier protein] reductase I: PMT9312_0284.
Step 25: Tetradecanoyl-[acp] + Malonyl-[acyl-carrier protein] => 3-Oxohexadecanoyl-[acp]. Tetradecanoyl-[acp] + Malonyl-[acyl-carrier protein] <=> 3-Oxohexadecanoyl-[acp] + CO2 + Acyl-carrier protein (R04968, EC 2.3.1.179). Catalysed by 3-oxoacyl-[acyl-carrier-protein] synthase II: PMT9312_1702.
Step 26: 3-Oxohexadecanoyl-[acp] <=> (3R)-3-Hydroxypalmitoyl-[acyl-carrier protein]. (3R)-3-Hydroxypalmitoyl-[acyl-carrier protein] + NADP+ <=> 3-Oxohexadecanoyl-[acp] + NADPH + H+ (R04543, EC 1.1.1.100). Catalysed by 3-oxoacyl-[acyl-carrier protein] reductase: PMT9312_0453.
Step 27: (3R)-3-Hydroxypalmitoyl-[acyl-carrier protein] <=> trans-Hexadec-2-enoyl-[acp]. (3R)-3-Hydroxypalmitoyl-[acyl-carrier protein] <=> trans-Hexadec-2-enoyl-[acp] + H2O (R04544, EC 4.2.1.59). Catalysed by 3-hydroxyacyl-[acyl-carrier-protein] dehydratase: PMT9312_1434.
Step 28: trans-Hexadec-2-enoyl-[acp] <=> Hexadecanoyl-[acp]. Hexadecanoyl-[acp] + NAD+ <=> trans-Hexadec-2-enoyl-[acp] + NADH + H+ (R04969, EC 1.3.1.9). Catalysed by enoyl-[acyl-carrier protein] reductase I: PMT9312_0284. Alternatively: Hexadecanoyl-[acp] + NADP+ <=> trans-Hexadec-2-enoyl-[acp] + NADPH + H+ (R04970, EC 1.3.1.10). Catalysed by enoyl-[acyl-carrier protein] reductase I: PMT9312_0284.

[Reaction sequence 2 (genes listed for only part of it)]
Step 1: Acetyl-CoA <=> Malonyl-CoA. ATP + Acetyl-CoA + HCO3- <=> ADP + Orthophosphate + Malonyl-CoA (R00742, EC 6.4.1.2). Catalysed by acetyl-CoA carboxylase, biotin carboxylase subunit: PMT9312_0062; acetyl-CoA carboxylase carboxyl transferase subunit alpha: PMT9312_0534; acetyl-CoA carboxylase carboxyl transferase subunit beta: PMT9312_0792; acetyl-CoA carboxylase biotin carboxyl carrier protein: PMT9312_0027.
Step 2: Malonyl-CoA => Malonyl-[acyl-carrier protein]. Malonyl-CoA + Acyl-carrier protein <=> CoA + Malonyl-[acyl-carrier protein] (R01626, EC 2.3.1.39). Catalysed by [acyl-carrier-protein] S-malonyltransferase: PMT9312_0139.
Step 3: From the substrate of step 1: Acetyl-CoA => Acetyl-[acyl-carrier protein]. Reaction R01624. No gene is listed for this step.
Step 4: Acetyl-[acyl-carrier protein] + Malonyl-[acyl-carrier protein] => Acetoacetyl-[acp]. Reaction R04355 (PMT9312_1702), as in step 1 of reaction sequence 1.
Alternative to steps 3-4: Acetyl-CoA + Malonyl-[acyl-carrier protein] => Acetoacetyl-[acp]. Acetyl-CoA + Malonyl-[acyl-carrier protein] <=> Acetoacetyl-[acp] + CoA + CO2 (R10707, EC 2.3.1.180). Catalysed by 3-oxoacyl-[acyl-carrier-protein] synthase III: PMT9312_0138.

[Further reactions]
Hexadecanoic acid => Palmitoyl-CoA. ATP + Hexadecanoic acid + CoA <=> AMP + Palmitoyl-CoA + Diphosphate (R01280, EC 6.2.1.3). Catalysed by long-chain-fatty-acid---CoA ligase: PMT9312_0398.
Acyl-[acyl-carrier protein] + Malonyl-[acyl-carrier protein] => 3-Oxoacyl-[acyl-carrier protein]. Acyl-[acyl-carrier protein] + Malonyl-[acyl-carrier protein] <=> 3-Oxoacyl-[acyl-carrier protein] + CO2 + Acyl-carrier protein (R02768, EC 2.3.1.179). Catalysed by 3-oxoacyl-[acyl-carrier-protein] synthase II: PMT9312_1702.
3-Oxoacyl-[acyl-carrier protein] <=> (3R)-3-Hydroxyacyl-[acyl-carrier protein]. (3R)-3-Hydroxyacyl-[acyl-carrier protein] + NADP+ <=> 3-Oxoacyl-[acyl-carrier protein] + NADPH + H+ (R02767, EC 1.1.1.100). Catalysed by 3-oxoacyl-[acyl-carrier protein] reductase: PMT9312_0453.
(3R)-3-Hydroxyacyl-[acyl-carrier protein] <=> trans-2,3-Dehydroacyl-[acyl-carrier protein]. (3R)-3-Hydroxyacyl-[acyl-carrier protein] <=> trans-2,3-Dehydroacyl-[acyl-carrier protein] + H2O (R10208, EC 4.2.1.59). Catalysed by 3-hydroxyacyl-[acyl-carrier-protein] dehydratase: PMT9312_1434.
trans-2,3-Dehydroacyl-[acyl-carrier protein] <=> Acyl-[acyl-carrier protein]. Acyl-[acyl-carrier protein] + NAD+ <=> trans-2,3-Dehydroacyl-[acyl-carrier protein] + NADH + H+ (R01403, EC 1.3.1.9). Catalysed by enoyl-[acyl-carrier protein] reductase I: PMT9312_0284.
trans-2,3-Dehydroacyl-[acyl-carrier protein] <=> Acyl-[acyl-carrier protein]. Acyl-[acyl-carrier protein] + NADP+ <=> trans-2,3-Dehydroacyl-[acyl-carrier protein] + NADPH + H+ (R01404, EC 1.3.1.10). Catalysed by enoyl-[acyl-carrier protein] reductase I: PMT9312_0284.
Hexadecanoyl-[acp] + Malonyl-[acyl-carrier protein] => 3-Oxostearoyl-[acp]. Hexadecanoyl-[acp] + Malonyl-[acyl-carrier protein] <=> 3-Oxostearoyl-[acp] + Acyl-carrier protein + CO2 (R07762, EC 2.3.1.179). Catalysed by 3-oxoacyl-[acyl-carrier-protein] synthase II: PMT9312_1702.
3-Oxostearoyl-[acp] <=> (3R)-3-Hydroxyoctadecanoyl-[acyl-carrier protein]. 3-Oxostearoyl-[acp] + NADPH + H+ <=> (3R)-3-Hydroxyoctadecanoyl-[acyl-carrier protein] + NADP+ (R07763, EC 1.1.1.100). Catalysed by 3-oxoacyl-[acyl-carrier protein] reductase: PMT9312_0453.
(3R)-3-Hydroxyoctadecanoyl-[acyl-carrier protein] <=> (2E)-Octadecenoyl-[acp]. (3R)-3-Hydroxyoctadecanoyl-[acyl-carrier protein] <=> (2E)-Octadecenoyl-[acp] + H2O (R07764, EC 2.3.1.-, 4.2.1.-). Catalysed by 3-hydroxyacyl-[acyl-carrier-protein] dehydratase: PMT9312_1434.
(2E)-Octadecenoyl-[acp] <=> Octadecanoyl-[acyl-carrier protein]. (2E)-Octadecenoyl-[acp] + NADH + H+ <=> Octadecanoyl-[acyl-carrier protein] + NAD+ (R07765, EC 1.3.1.9). Catalysed by enoyl-[acyl-carrier protein] reductase I: PMT9312_0284.
Long-chain fatty acid => Long-chain acyl-CoA. ATP + Long-chain fatty acid + CoA <=> AMP + Diphosphate + Long-chain acyl-CoA (R00390, EC 6.2.1.3). Catalysed by long-chain-fatty-acid---CoA ligase: PMT9312_0398.

[Other genes on the map]
PMT9312_1701: acyl carrier protein [K02078]

This pathway is Fatty acid biosynthesis - Prochlorococcus marinus MIT 9312.
KEGG pathway pmi00061
Class: Metabolism > Lipid metabolism

[Modules complete in this genome]
beta-Oxidation, acyl-CoA synthesis (M00086)
Fatty acid biosynthesis, initiation (M00082)
Fatty acid biosynthesis, elongation (M00083)
